Purine metabolism in Pseudoalteromonas phenolica
Subsystem of KBase model GCF_001444405.1, a genome-scale metabolic model of Pseudoalteromonas phenolica. It holds 55 reactions and 45 genes.
The model file names no subsystems; reactions are grouped by the subsystem or pathway that their identifiers have in BiGG, VMH, KEGG or MetaCyc, so a group may be only a fragment of its pathway.

1. ATP:AMP phosphotransferase (rxn00097_c0), EC 2.7.4.3
   ATP + AMP + H+ <=> 2 ADP  (cytosol)
   Genes: PP2015_RS09795
   KEGG R00127

2. 1-(5-Phospho-D-ribosyl)-5-amino-4-imidazolecarboxylate carboxy-lyase (rxn02938_c0), EC 4.1.1.21
   H+ + 5'-Phosphoribosyl-4-carboxy-5-aminoimidazole => CO2 + AIR  (cytosol)
   Genes: (PP2015_RS07955 and PP2015_RS07950) or PP2015_RS07955 or PP2015_RS07950
   KEGG R04209

3. 2-(Formamido)-N1-(5-phosphoribosyl)acetamidine cyclo-ligase (ADP-forming) (rxn02937_c0), EC 6.3.3.1
   ATP + 5'-Phosphoribosylformylglycinamidine <=> ADP + Phosphate + H+ + AIR  (cytosol)
   Genes: PP2015_RS06950
   KEGG R04208

4. 2'-Deoxyguanosine 5'-monophosphate phosphohydrolase (rxn01445_c0), EC 3.1.3.5
   H2O + dGMP => Phosphate + Deoxyguanosine  (cytosol)
   Genes: PP2015_RS21065
   KEGG R01968

5. Deoxyguanosine:orthophosphate ribosyltransferase (rxn01446_c0), EC 2.4.2.1, 2.4.2.4
   Phosphate + Deoxyguanosine <=> Guanine + deoxyribose-1-phosphate  (cytosol)
   Genes: PP2015_RS20000 and PP2015_RS15845
   KEGG R01969

6. guanosine:phosphate alpha-D-ribosyltransferase (rxn01548_c0), EC 2.4.2.1, 2.4.2.15
   Phosphate + Guanosine <=> Guanine + Ribose 1-phosphate  (cytosol)
   Genes: PP2015_RS20000 and PP2015_RS15845
   KEGG R02147

7. GMP:diphosphate 5-phospho-alpha-D-ribosyltransferase (rxn00915_c0), EC 2.4.2.22, 2.4.2.7, 2.4.2.8
   PRPP + Guanine => PPi + H+ + GMP  (cytosol)
   Genes: PP2015_RS13815
   KEGG R01229

8. Guanosine 5'-monophosphate phosphohydrolase (rxn00913_c0), EC 3.1.3.5
   H2O + GMP => Phosphate + Guanosine  (cytosol)
   Genes: PP2015_RS21065
   KEGG R01227

9. ATP:guanosine 5'-phosphotransferase (rxn00914_c0), EC 2.7.1.73
   ATP + Guanosine <=> ADP + H+ + GMP  (cytosol)
   Genes: PP2015_RS03885
   KEGG R01228

10. ATP:GMP phosphotransferase (rxn00239_c0), EC 2.7.4.8
   ATP + H+ + GMP <=> ADP + GDP  (cytosol)
   Genes: PP2015_RS14920
   KEGG R00332

11. inosine:phosphate alpha-D-ribosyltransferase (rxn01358_c0), EC 2.4.2.1, 2.4.2.15
   Phosphate + Inosine <=> HYXN + Ribose 1-phosphate  (cytosol)
   Genes: PP2015_RS20000 and PP2015_RS15845
   KEGG R01863

12. IMP:diphosphate phospho-D-ribosyltransferase (rxn00836_c0), EC 2.4.2.8
   PRPP + HYXN => PPi + H+ + IMP  (cytosol)
   Genes: PP2015_RS13815
   KEGG R01132

13. IMP:L-aspartate ligase (GDP-forming) (rxn00838_c0), EC 6.3.4.4
   GTP + L-Aspartate + IMP => Phosphate + GDP + 2 H+ + Adenylosuccinate  (cytosol)
   Genes: PP2015_RS14455
   KEGG R01135

14. N6-(1,2-dicarboxyethyl)AMP AMP-lyase (fumarate-forming) (rxn00800_c0), EC 4.3.2.2
   Adenylosuccinate <=> AMP + Fumarate  (cytosol)
   Genes: PP2015_RS07515
   KEGG R01083

15. 1-(5'-Phosphoribosyl)-5-amino-4-(N-succinocarboxamide)-imidazole AMP-lyase (rxn03136_c0), EC 4.3.2.2
   SAICAR <=> H+ + Fumarate + AICAR  (cytosol)
   Genes: PP2015_RS07515
   KEGG R04559

16. 10-Formyltetrahydrofolate:5'-phosphoribosyl-5-amino-4-imidazolecarboxamide formyltransferase (rxn03137_c0), EC 2.1.2.3
   10-Formyltetrahydrofolate + AICAR <=> Tetrahydrofolate + FAICAR  (cytosol)
   Genes: PP2015_RS14330
   KEGG R04560

17. 10-Formyltetrahydrofolate:5'-phosphoribosylglycinamide formyltransferase (rxn03004_c0), EC 2.1.2.2
   10-Formyltetrahydrofolate + GAR <=> H+ + Tetrahydrofolate + N-Formyl-GAR  (cytosol)
   Genes: PP2015_RS06945
   KEGG R04325

18. 5'-Phosphoribosylformylglycinamide:L-glutamine amido-ligase (ADP-forming) (rxn03084_c0), EC 6.3.5.3
   H2O + ATP + L-Glutamine + N-Formyl-GAR => ADP + Phosphate + L-Glutamate + H+ + 5'-Phosphoribosylformylglycinamidine  (cytosol)
   Genes: PP2015_RS03905
   KEGG R04463

19. IMP 1,2-hydrolase (decyclizing) (rxn00832_c0), EC 2.1.2.3, 3.5.4.10
   H2O + IMP <=> FAICAR  (cytosol)
   Genes: PP2015_RS14330
   KEGG R01127

20. Inosine 5'-monophosphate phosphohydrolase (rxn00831_c0), EC 3.1.3.5, 3.1.3.99
   H2O + IMP => Phosphate + Inosine  (cytosol)
   Genes: PP2015_RS21065
   KEGG R01126

21. ATP:inosine 5'-phosphotransferase (rxn00835_c0), EC 2.7.1.73
   ATP + Inosine <=> ADP + H+ + IMP  (cytosol)
   Genes: PP2015_RS03885
   KEGG R01131

22. IMP:NAD+ oxidoreductase (rxn00834_c0), EC 1.1.1.205
   H2O + NAD + IMP <=> NADH + H+ + XMP  (cytosol)
   Genes: PP2015_RS12625
   KEGG R01130

23. Xanthosine 5'-phosphate phosphohydrolase (rxn01961_c0), EC 3.1.3.5
   H2O + XMP => Phosphate + Xanthosine  (cytosol)
   Genes: PP2015_RS21065
   KEGG R02719

24. Xanthosine:orthophosphate ribosyltransferase (rxn01649_c0), EC 2.4.2.-, 2.4.2.1
   Phosphate + Xanthosine <=> XAN + Ribose 1-phosphate  (cytosol)
   Genes: PP2015_RS20000 and PP2015_RS15845
   KEGG R02297

25. XMP:pyrophosphate phosphoribosyltransferase (rxn01544_c0), EC 2.4.2.22, 2.4.2.8
   PRPP + XAN => PPi + H+ + XMP  (cytosol)
   Genes: PP2015_RS13815
   KEGG R02142

26. Xanthosine-5'-phosphate:ammonia ligase (AMP-forming) (rxn00916_c0), EC 6.3.4.1, 6.3.5.2
   ATP + NH3 + XMP => PPi + AMP + 3 H+ + GMP  (cytosol)
   KEGG R01230

27. Adenosine:phosphate alpha-D-ribosyltransferase (rxn01138_c0), EC 2.4.2.1
   Phosphate + Adenosine <=> Adenine + Ribose 1-phosphate  (cytosol)
   Genes: PP2015_RS20000 and PP2015_RS15845
   KEGG R01561

28. AMP:diphosphate phospho-D-ribosyltransferase (rxn00139_c0), EC 2.4.2.7, 2.4.2.8
   PRPP + Adenine => PPi + AMP + H+  (cytosol)
   Genes: PP2015_RS10275
   KEGG R00190

29. Deoxyadenosine:orthophosphate ribosyltransferase (rxn01859_c0), EC 2.4.2.1
   Phosphate + Deoxyadenosine <=> Adenine + deoxyribose-1-phosphate  (cytosol)
   Genes: PP2015_RS20000 and PP2015_RS15845
   KEGG R02557

30. Deoxyinosine:orthophosphate ribosyltransferase (rxn01985_c0), EC 2.4.2.1, 2.4.2.4
   Phosphate + Deoxyinosine <=> HYXN + deoxyribose-1-phosphate  (cytosol)
   Genes: PP2015_RS20000 and PP2015_RS15845
   KEGG R02748

31. rxn04457 (rxn04457_c0)
   5-Hydroxy-2-oxo-4-ureido-2,5-dihydro-1H-imidazole-5-carboxylate => CO2 + (R)-Allantoin  (cytosol)
   KEGG R06605

32. 5-phosphoribosylamine:diphosphate phospho-alpha-D-ribosyltransferase (glutamate-amidating) (rxn00790_c0), EC 2.4.2.14
   H2O + L-Glutamine + PRPP => PPi + L-Glutamate + H+ + 5-Phosphoribosylamine  (cytosol)
   Genes: PP2015_RS10490
   KEGG R01072

33. 5-Phospho-D-ribosylamine:glycine ligase (ADP-forming) (rxn02895_c0), EC 6.3.4.13
   ATP + Glycine + 5-Phosphoribosylamine => ADP + Phosphate + H+ + GAR  (cytosol)
   Genes: PP2015_RS14340
   KEGG R04144

34. ATP:GDP phosphotransferase (rxn00237_c0), EC 2.7.4.6
   ATP + GDP <=> ADP + GTP  (cytosol)
   Genes: PP2015_RS02585
   KEGG R00330

35. Adenosine 5'-monophosphate phosphohydrolase (rxn00132_c0), EC 3.1.3.5
   H2O + AMP => Phosphate + Adenosine  (cytosol)
   Genes: PP2015_RS21065
   KEGG R00183

36. Adenosine aminohydrolase (rxn01137_c0), EC 3.5.4.4
   H2O + H+ + Adenosine => NH3 + Inosine  (cytosol)
   Genes: PP2015_RS00315
   KEGG R01560

37. P1,P4-bis(5'-adenosyl)-tetraphosphate nucleotidebisphosphohydrolase (rxn00095_c0), EC 3.6.1.41
   H2O + AppppA => 2 ADP  (cytosol)
   Genes: PP2015_RS05025
   KEGG R00125

38. ATP:(d)GMP phosphotransferase (rxn01509_c0), EC 2.7.4.12, 2.7.4.8
   ATP + H+ + dGMP <=> ADP + dGDP  (cytosol)
   Genes: PP2015_RS14920
   KEGG R02090

39. ATP:dGDP phosphotransferase (rxn01353_c0), EC 2.7.4.6
   ATP + dGDP <=> ADP + dGTP  (cytosol)
   Genes: PP2015_RS02585
   KEGG R01857

40. 1-(5-Phosphoribosyl)-5-amino-4-carboxyimidazole:L-aspartate ligase (ADP-forming) (rxn03147_c0), EC 6.3.2.6
   ATP + L-Aspartate + 5'-Phosphoribosyl-4-carboxy-5-aminoimidazole => ADP + Phosphate + H+ + SAICAR  (cytosol)
   Genes: PP2015_RS15110
   KEGG R04591

41. ATP:IDP phosphotransferase (rxn00515_c0), EC 2.7.4.6
   ATP + IDP <=> ADP + ITP  (cytosol)
   Genes: PP2015_RS02585
   KEGG R00722

42. ADPribose ribophosphohydrolase (rxn00775_c0), EC 3.6.1.-, 3.6.1.13, 3.6.1.21
   H2O + ADPribose => AMP + 2 H+ + ribose-5-phosphate  (cytosol)
   Genes: PP2015_RS12385
   KEGG R01054_C00117xC03736

43. 2'-Deoxyadenosine 5'-diphosphate:oxidized-thioredoxin 2'-oxidoreductase (rxn05231_c0), EC 1.17.4.1
   ADP + trdrd => H2O + dADP + trdox  (cytosol)
   Genes: PP2015_RS07725 or PP2015_RS07730
   KEGG R02017

44. ATP:dAMP phosphotransferase (rxn01127_c0), EC 2.7.4.11, 2.7.4.3
   ATP + H+ + dAMP <=> ADP + dADP  (cytosol)
   Genes: PP2015_RS09795
   KEGG R01547

45. ATP:dADP phosphotransferase (rxn00839_c0), EC 2.7.4.6
   ATP + dADP <=> ADP + dATP  (cytosol)
   Genes: PP2015_RS02585
   KEGG R01137

46. ATP:sulfate adenylyltransferase (rxn00379_c0), EC 2.7.7.4
   ATP + Sulfate <=> PPi + APS  (cytosol)
   Genes: PP2015_RS00975 or PP2015_RS00970
   KEGG R00529

47. ATP:adenylylsulfate 3'-phosphotransferase (rxn00361_c0), EC 2.7.1.25
   ATP + APS <=> ADP + 3-phosphoadenylylsulfate + H+  (cytosol)
   Genes: PP2015_RS00960
   KEGG R00509

48. ATP:GTP 3'-diphosphotransferase (rxn00303_c0), EC 2.7.6.5
   ATP + GTP <=> AMP + 2 H+ + Guanosine 5'-triphosphate,3'-diphosphate  (cytosol)
   Genes: PP2015_RS10690 or PP2015_RS14930
   KEGG R00429

49. Guanosine 3'-diphosphate 5'-triphosphate 5'-phosphohydrolase (rxn02449_c0), EC 3.6.1.11, 3.6.1.40
   H2O + Guanosine 5'-triphosphate,3'-diphosphate => Phosphate + H+ + Guanosine 3',5'-bis(diphosphate)  (cytosol)
   Genes: PP2015_RS00400
   KEGG R03409

50. guanosine-3',5'-bis(diphosphate) 3'-diphosphohydrolase (rxn00242_c0), EC 3.1.7.2
   H2O + Guanosine 3',5'-bis(diphosphate) => PPi + GDP  (cytosol)
   Genes: PP2015_RS10690 and PP2015_RS14930
   KEGG R00336

51. ATP diphosphate-lyase (cyclizing; 3',5'-cyclic-AMP-forming) (rxn00065_c0), EC 4.6.1.1
   ATP => PPi + H+ + cAMP  (cytosol)
   Genes: (PP2015_RS19915 and PP2015_RS17610 and PP2015_RS06065 and PP2015_RS08345 and PP2015_RS08340 and PP2015_RS13805) or (PP2015_RS19915 and PP2015_RS17610 and PP2015_RS06065 and PP2015_RS08345 and PP2015_RS08340 and PP2015_RS13805)
   KEGG R00089

52. Urea amidohydrolase (rxn00101_c0), EC 3.5.1.5
   H2O + 2 H+ + Urea => CO2 + 2 NH3  (cytosol)
   Genes: (PP2015_RS20305 and PP2015_RS20315 and PP2015_RS20310) or (PP2015_RS20295 and PP2015_RS20320 and PP2015_RS20290 and PP2015_RS20300)
   KEGG R00131

53. 2'-Deoxyadenosine 5'-monophosphate phosphohydrolase (rxn01507_c0), EC 3.1.3.5
   H2O + dAMP => Phosphate + Deoxyadenosine  (cytosol)
   Genes: PP2015_RS21065
   KEGG R02088

54. Deoxyadenosine aminohydrolase (rxn01858_c0), EC 3.5.4.4
   H2O + H+ + Deoxyadenosine => NH3 + Deoxyinosine  (cytosol)
   Genes: PP2015_RS00315
   KEGG R02556

55. 2'-Deoxyguanosine 5'-diphosphate:oxidized-thioredoxin 2'-oxidoreductase (rxn05233_c0), EC 1.17.4.1
   GDP + trdrd => H2O + dGDP + trdox  (cytosol)
   Genes: PP2015_RS07725 or PP2015_RS07730
   KEGG R02019

Genes: PP2015_RS13815, PP2015_RS20000, PP2015_RS15845, PP2015_RS07515, PP2015_RS00960, PP2015_RS10690, PP2015_RS14930, PP2015_RS09795, PP2015_RS21065, PP2015_RS07955, PP2015_RS07950, PP2015_RS00400, PP2015_RS10275, PP2015_RS10490, PP2015_RS02585, PP2015_RS14455, PP2015_RS05025, PP2015_RS14920, PP2015_RS15110, PP2015_RS14330, PP2015_RS12385, PP2015_RS14340, PP2015_RS07725, PP2015_RS07730, PP2015_RS00975, PP2015_RS00970, PP2015_RS03885, PP2015_RS19915, PP2015_RS17610, PP2015_RS06065, PP2015_RS08345, PP2015_RS08340, PP2015_RS13805, PP2015_RS20305, PP2015_RS20315, PP2015_RS20310, PP2015_RS20295, PP2015_RS20320, PP2015_RS20290, PP2015_RS20300, PP2015_RS06950, PP2015_RS12625, PP2015_RS03905, PP2015_RS06945, PP2015_RS00315